# Cardiolipin Biosynthesis CL(8:0/i-19:0/21:0/24:0) (SMP0466162)

Organism: Homo sapiens
Category: Metabolite Pathway / Metabolic

## Summary
Cardiolipin (CL) is an important component of the inner mitochondrial membrane where it constitutes about 20% of the total lipid composition. It is essential for the optimal function of numerous enzymes that are involved in mitochondrial energy metabolism (Wikipedia). Cardiolipin biosynthesis occurs mainly in the mitochondria, but there also exists an alternative synthesis route for CDP-diacylglycerol that takes place in the endoplasmic reticulum. This second route may supplement this pathway. All membrane-localized enzymes are coloured dark green in the image. First, dihydroxyacetone phosphate (or glycerone phosphate) from glycolysis is used by the cytosolic enzyme glycerol-3-phosphate dehydrogenase [NAD(+)] to synthesize sn-glycerol 3-phosphate. Second, the mitochondrial outer membrane enzyme glycerol-3-phosphate acyltransferase esterifies an acyl-group to the sn-1 position of sn-glycerol 3-phosphate to form 1-acyl-sn-glycerol 3-phosphate (lysophosphatidic acid or LPA). Third, the enzyme 1-acyl-sn-glycerol-3-phosphate acyltransferase converts LPA into phosphatidic acid (PA or 1,2-diacyl-sn-glycerol 3-phosphate) by esterifying an acyl-group to the sn-2 position of the glycerol backbone. PA is then transferred to the inner mitochondrial membrane to continue cardiolipin synthesis. Fourth, magnesium-dependent phosphatidate cytidylyltransferase catalyzes the conversion of PA into CDP-diacylglycerol. Fifth, CDP-diacylglycerol--glycerol-3-phosphate 3-phosphatidyltransferase synthesizes phosphatidylglycerophosphate (PGP). Sixth, phosphatidylglycerophosphatase and protein-tyrosine phosphatase dephosphorylates PGP to form phosphatidylglycerol (PG). Last, cardiolipin synthase catalyzes the synthesis of cardiolipin by transferring a phosphatidyl group from a second CDP-diacylglycerol to PG. It requires a divalent metal cation cofactor.

## References
PMID 16678169, PMID 21173190, PMID 22409430, PMID 16460752, PMID 24549054, PMID 7772607, PMID 14702039, PMID 17974005